One subsystem of AGORA2 Clostridioides difficile 70 100 2010, a genome-scale metabolic model of Clostridioides difficile 70 100 2010, version 2.01: 4 reactions and 7 genes.

1. Adenine Phosphoribosyltransferase, EC 2.4.2.7, 2.4.2.8
   Adenine + 5-Phospho-alpha-D-ribose 1-diphosphate => AMP + Diphosphate  (cytosol)
   Genes: HMPREF9945_RS11305 or KNZ77_RS13575 [WP_003426450.1]

2. Guanine Phosphoribosyltransferase, EC 2.4.2.22, 2.4.2.7, 2.4.2.8
   Guanine + 5-Phospho-alpha-D-ribose 1-diphosphate => GMP + Diphosphate  (cytosol)
   Genes: HMPREF9945_RS13055 or HMPREF9945_RS00150

3. Hypoxanthine Phosphoribosyltransferase (Hypoxanthine), EC 2.4.2.8
   Hypoxanthine + 5-Phospho-alpha-D-ribose 1-diphosphate => IMP + Diphosphate  (cytosol)
   Genes: HMPREF9945_RS13055 or HMPREF9945_RS00150

4. uracil phosphoribosyltransferase, EC 2.4.2.9
   5-Phospho-alpha-D-ribose 1-diphosphate + uracil => Diphosphate + UMP  (cytosol)
   Genes: (upp [WP_003437840.1] or HMPREF9945_RS00635 or HMPREF9945_RS08105) and HMPREF9945_RS00635

Subsystem: Nucleotide salvage pathway